Naphthalene degradation in Desulfovibrio desulfuricans (strain ATCC 27774 / DSM 6949)
Subsystem of Path2Models BMID000000140713, a genome-scale metabolic model of Desulfovibrio desulfuricans (strain ATCC 27774 / DSM 6949). It holds 2 reactions and 1 gene.
The model assigns no subsystems; reactions are grouped by the KEGG pathway of their KEGG reaction, so a group may be only a fragment of its pathway. Arrows are two-way because the pipeline did not curate directions.

- H(+) + NADH(2-) + 1-naphthaldehyde <-> (1-naphthyl)methanol + NAD(+) in the intracellular. 1-hydroxymethylnaphthalene:NAD+ oxidoreductase (EC 1.1.1.1), encoded by Ddes_1943. KEGG R06917.
- H(+) + NADH(2-) + 2-naphthaldehyde <-> (2-naphthyl)methanol + NAD(+) in the intracellular. (2-naphthyl)methanol:NAD+ oxidoreductase (EC 1.1.1.1, 1.1.1.90), encoded by Ddes_1943. KEGG R06927.